Reactions with no subsystem in Alistipes sp. CAG:268 (metagenomic species pangenome msp_0214) (part 1 of 3)
Subsystem of Gut microbiome atlas model msp_0214, a genome-scale metabolic model of Alistipes sp. CAG:268 (metagenomic species pangenome msp_0214). It holds 496 reactions.

1. Ferrocytochrome-c:hydrogen-peroxide oxidoreductase (rxn00014), EC 1.11.1.5
   H2O2 + 2 H+ + 2 Cytochrome c2+ → 2 H2O + 2 Cytochrome c3+  (cytosol)

2. Raffinose:raffinose alpha-D-galactosyltransferase (rxn00031), EC 2.4.1.166
   2 Melitose ⇌ Sucrose + 1F-alpha-D-Galactosylraffinose  (cytosol)

3. CoA:NAD+ oxidoreductase (rxn00067), EC 1.8.1.14
   NADH + H+ + CoA-disulfide → NAD + 2 CoA  (cytosol)

4. Triphosphate phosphohydrolase (rxn00106), EC 3.6.1.25, 3.6.1.1
   Phosphate + PPi → H2O + Triphosphate  (cytosol)

5. ATP:polyphosphate phosphotransferase (rxn00104), EC 2.7.4.1
   ADP + H+ + Triphosphate → ATP + PPi  (cytosol)

6. adenylate kinase (Inorganic triphosphate) (rxn10052), EC 2.7.4.3
   AMP + H+ + Triphosphate ⇌ ADP + PPi  (cytosol)

7. Adenosine 3',5'-bisphosphate 3'(2')-phosphohydrolase (rxn00137), EC 3.1.3.7
   H2O + Adenosine 3-5-bisphosphate → Phosphate + AMP + H+  (cytosol)

8. S-Adenosyl-L-homocysteine aminohydrolase (rxn00142), EC 3.5.4.28
   NH3 + S-Inosyl-L-homocysteine → H2O + S-Adenosyl-homocysteine + H+  (cytosol)

9. uroporphyrinogen methyltransferase (rxn09557), EC 2.1.1.107
   2 S-Adenosyl-L-methionine + UroporphyrinogenIII ⇌ 2 S-Adenosyl-homocysteine + 4 H+ + Sirohydrochlorin  (cytosol)

10. sirohydrochlorin ferrochelatase (rxn12221)
   Fe2+ + Sirohydrochlorin ⇌ 2 H+ + Siroheme  (cytosol)

11. Biomass_Bacteria
   54.613 H2O + 59.98 ATP + 0.001787 NAD + 4.5e-05 NADH + 0.000335 NADPH + 0.000112 NADP + 0.000168 CoA + 0.01128 NH3 + 0.000223 FAD + 0.000223 Pyridoxal phosphate + 0.000223 S-Adenosyl-L-methionine + 0.000279 Acetyl-CoA + 0.2557 L-Glutamate + 0.000223 Heme + 0.003008 Mn2+ + 0.5953 Glycine + 0.003008 Zn2+ + 0.4991 L-Alanine + 0.2091 GTP + 0.3334 L-Lysine + 0.2342 L-Aspartate + 0.000223 GSH + 0.00376 Sulfate + 0.2874 L-Arginine + 0.1298 CTP + 0.2557 L-Glutamine + 0.2097 L-Serine + 0.000223 TPP + 0.003008 Cu2+ + 0.1493 L-Methionine + 0.1401 UTP + 0.004512 Ca2+ + 0.05523 L-Tryptophan + 0.18 L-Phenylalanine + 0.134 L-Tyrosine + 3.1e-05 Malonyl-CoA + 9.8e-05 Succinyl-CoA + 0.08899 L-Cysteine + 0.000223 Tetrahydrofolate + 0.004512 Cl- + 0.4378 L-Leucine + 0.02481 dATP + 0.03327 Putrescine + 0.0921 L-Histidine + 0.000223 5-10-Methylenetetrahydrofolate + 0.2148 L-Proline + 0.2342 L-Asparagine + 0.003008 Co2+ + 0.4119 L-Valine + 0.2465 L-Threonine + 0.000223 10-Formyltetrahydrofolate + 0.000223 Chorismate + 0.000223 Riboflavin + 0.02561 dGTP + 0.007519 Mg + 0.006744 Spermidine + 0.2823 L-Isoleucine + 0.000223 5-Methyltetrahydrofolate + 0.02561 dCTP + 0.02481 TTP + 0.000223 Siroheme + 5.5e-05 Bactoprenyl diphosphate + 0.006767 Fe2+ + 0.006767 fe3 + 0.001345 two linked disacharide tripeptide murein units (uncrosslinked, middle of chain) + 0.000605 two disacharide linked murein units, tripeptide crosslinked tetrapeptide (A2pm->D-ala) (middle of chain) + 0.005381 two linked disacharide tetrapeptide murein units (uncrosslinked, middle of chain) + 0.005448 two disacharide linked murein units, tetrapeptide corsslinked tetrapeptide (A2pm->D-ala) (middle of chain) + 0.000673 three disacharide linked murein units (tetrapeptide crosslinked tetrapeptide (A2pm->D-ala) & tetrapeptide corsslinked tetrapeptide (A2pm->D-ala)) (middle of chain) → 59.81 ADP + 58.8062 Phosphate + 0.7498 PPi + 59.81 H+ + Biomass  (cytosol)

12. Acetyl-CoA:glycine C-acetyltransferase (rxn00273), EC 2.3.1.29
   CoA + 2-Amino-acetoacetate → Acetyl-CoA + Glycine  (cytosol)

13. Acetyl-CoA:maltose O-acetyltransferase (rxn01133), EC 2.3.1.79
   Acetyl-CoA + Maltose → CoA + Acetyl-maltose  (cytosol)

14. dTDP-4-acetamido-4,6-dideoxy-D-glucose:2-oxoglutarate (rxn01998), EC 2.6.1.33
   CoA + 2-Oxoglutarate + H+ + dTDP-4-acetamido-4,6-dideoxy-D-glucose ⇌ Acetyl-CoA + L-Glutamate + dTDP-4-oxo-6-deoxy-D-glucose  (cytosol)

15. Acetyl-CoA:chloramphenicol O3-acetyltransferase (rxn02199), EC 2.3.1.28
   Acetyl-CoA + Chloramphenicol → CoA + Chloramphenicol 3-acetate  (cytosol)

16. KAS8 (rxn05291), EC 2.3.1.41
   14 NADPH + Acetyl-CoA + 20 H+ + 7 Malonyl-CoA → 6 H2O + 14 NADP + 8 CoA + 7 CO2 + Palmitate  (cytosol)

17. b-ketoacyl synthetase (n-C14:0) (rxn05744), EC 2.3.1.41
   12 NADPH + Acetyl-CoA + 17 H+ + 6 Malonyl-CoA → 5 H2O + 12 NADP + 7 CoA + 6 CO2 + Myristic acid  (cytosol)

18. Acyl-CoA:beta-D-galactoside 6-acetyltransferase (rxn06190), EC 2.3.1.18
   Acetyl-CoA + beta-D-Galactoside → CoA + 6-Acetyl-beta-D-galactoside  (cytosol)

19. D-glucose O-acetyltransferase (rxn08607), EC 2.3.1.79
   Acetyl-CoA + D-Glucose → CoA + 6-Acetyl-D-glucose  (cytosol)

20. Spermidine acetyltransferase (N8) (rxn09265), EC 2.3.1.57
   Acetyl-CoA + Spermidine → CoA + H+ + N8-Acetylspermidine  (cytosol)

21. Spermidine acetyltransferase (spermine) (rxn09949), EC 2.3.1.57
   2 Acetyl-CoA + Spermine → 2 CoA + 2 H+ + N1,N12-Diacetylspermine  (cytosol)

22. b-ketoacyl synthetase (n-C18:0) (rxn10029), EC 2.3.1.41
   16 NADPH + Acetyl-CoA + 23 H+ + 8 Malonyl-CoA → 7 H2O + 16 NADP + 9 CoA + 8 CO2 + ocdca  (cytosol)

23. fatty-acid-CoA ligase (octadecanoate transport via vectoral Co-A coupling) (rxn08454), EC 6.2.1.3
   ATP + CoA + H+ + ocdca → PPi + AMP + strcoa  (cytosol)

24. G3POA_BS (rxn05269), EC 2.3.1.15
   Glycerol-3-phosphate + 0.1 Palmitoyl-CoA + 0.03 strcoa + 0.03 Myristoyl-CoA + 0.07 fa11coa + 0.17 fa12coa + 0.01 fa1coa + 0.2 fa3coa + 0.34 fa4coa + 0.05 fa6coa ⇌ CoA + 0.01 1ag3p_BS  (cytosol)

25. glycerol-3-phosphate O-acyltransferase (rxn10410), EC 2.3.1.15
   Glycerol-3-phosphate + 0.1 Palmitoyl-CoA + 0.03 strcoa + 0.03 Myristoyl-CoA + 0.07 Iso-C17:0 CoA + 0.17 Anteiso-C17:0 CoA + 0.01 Iso-C14:0 CoA + 0.2 Iso-C15:0 CoA + 0.34 Anteiso-C15:0 CoA + 0.05 Iso-C16:0 CoA ⇌ CoA + 0.01 1ag3p_BS  (cytosol)

26. stearoyl-1-acylglycerol-3-phosphate O-acyltransferase (rxn10213), EC 2.3.1.51
   strcoa + 1-octadecanoyl-sn-glycerol 3-phosphate → CoA + 1,2-dioctadecanoyl-sn-glycerol 3-phosphate  (cytosol)

27. CDP-diacylglycerol synthetase (n-C18:0) (rxn08311), EC 2.7.7.41
   CTP + 1,2-dioctadecanoyl-sn-glycerol 3-phosphate ⇌ PPi + CDP-1,2-dioctadecanoylglycerol  (cytosol)

28. Phosphatidylglycerol synthase (n-C18:0) (rxn09113), EC 2.7.8.5
   Glycerol-3-phosphate + CDP-1,2-dioctadecanoylglycerol ⇌ CMP + Phosphatidylglycerophosphate dioctadecanoyl  (cytosol)

29. Phosphatidylserine syntase (n-C18:0) (rxn09210), EC 2.7.8.8
   L-Serine + CDP-1,2-dioctadecanoylglycerol → CMP + H+ + phosphatidylserine dioctadecanoyl  (cytosol)

30. Phosphatidylserine decarboxylase (n-C18:0) (rxn09202), EC 4.1.1.65
   2 H+ + phosphatidylserine dioctadecanoyl ⇌ CO2 + phosphatidylethanolamine dioctadecanoyl  (cytosol)

31. b-ketoacyl synthetase (n-C18:1) (rxn10030), EC 2.3.1.41
   15 NADPH + Acetyl-CoA + 22 H+ + 8 Malonyl-CoA → 7 H2O + 15 NADP + 9 CoA + 8 CO2 + octadecenoate  (cytosol)

32. fatty-acid-CoA ligase (octadecenoate transport via vectoral Co-A coupling) (rxn08455), EC 6.2.1.3
   ATP + CoA + H+ + octadecenoate → PPi + AMP + Octadecenoyl-CoA  (cytosol)

33. b-ketoacyl synthetase (n-C16:1) (rxn10036), EC 2.3.1.41
   13 NADPH + Acetyl-CoA + 19 H+ + 7 Malonyl-CoA → 6 H2O + 13 NADP + 8 CoA + 7 CO2 + hexadecenoate  (cytosol)

34. fatty-acid-CoA ligase (hexadecenoate transport via vectoral Co-A coupling) (rxn08453), EC 6.2.1.3
   ATP + CoA + H+ + hexadecenoate → PPi + AMP + Hexadecenoyl-CoA  (cytosol)

35. acetyl-CoA:phosphinothricin N-acetyltransferase (rxn14279), EC 2.3.1.183
   Acetyl-CoA + Phosphinothricin ⇌ CoA + N-Acetylphinothricin  (cytosol)

36. 10-Formyltetrahydrofolate:L-glutamate ligase (ADP-forming) (rxn01210), EC 6.3.2.12, 6.3.2.17
   ATP + L-Glutamate + 10-Formyltetrahydrofolate → ADP + Phosphate + H+ + 10-Formyl-THF-L-glutamate  (cytosol)

37. 10-Formyltetrahydrofolyl L-glutamate:L-glutamate gamma-ligase (rxn06882), EC 6.3.2.17
   ATP + L-Glutamate + 10-Formyl-THF-L-glutamate → ADP + Phosphate + H+ + 10-Formyl-THF-polyglutamate  (cytosol)

38. 4-Hydroxy-L-glutamate:2-oxoglutarate aminotransferase (rxn02339), EC 2.6.1.23, 2.6.1.1
   2-Oxoglutarate + 4-Hydroxy-L-glutamate ⇌ L-Glutamate + 4-Hydroxy-2-oxoglutarate  (cytosol)

39. Glycodeoxycholate amidohydrolase (rxn03094), EC 3.5.1.24
   H2O + Glycodeoxycholate ⇌ Glycine + Deoxycholate  (cytosol)

40. glycine-cleavage complex (lipoamide), mitochondrial (rxn09499), EC 1.4.4.2
   Glycine + H+ + Lipoamide ⇌ CO2 + S-aminomethyldihydrolipoamide  (cytosol)

41. glycine-cleavage system (lipoamide) irreversible, mitochondrial (rxn09498), EC 2.1.2.10
   Tetrahydrofolate + S-aminomethyldihydrolipoamide ⇌ NH3 + 5-10-Methylenetetrahydrofolate + Dihydrolipoamide  (cytosol)

42. 5-Methyltetrahyfrofolate:(acceptor) oxidoreductase (rxn00909), EC 1.5.1.20, 1.7.99.5
   5-10-Methylenetetrahydrofolate + FADH2 ⇌ FAD + 5-Methyltetrahydrofolate  (cytosol)

43. TMDSf (rxn11007), EC 2.1.1.45
   5-10-Methylenetetrahydrofolate + dUMP + FMNH2 ⇌ FMN + Tetrahydrofolate + dTMP  (cytosol)

44. PDH2 (rxn10951), EC 1.2.7.1
   CoA + Pyruvate + FMN + H+ → CO2 + Acetyl-CoA + FMNH2  (cytosol)

45. 5,6,7,8-Tetrahydrofolate:NAD+ oxidoreductase (rxn00685), EC 1.5.1.3
   NAD + Tetrahydrofolate → NADH + 3 H+ + Folate  (cytosol)

46. 5,6,7,8-Tetrahydrofolate:NADP+ oxidoreductase (rxn00687), EC 1.5.1.3
   NADP + Tetrahydrofolate → NADPH + 3 H+ + Folate  (cytosol)

47. Dihydrolipoamide:NAD+ oxidoreductase (rxn01241), EC 1.8.1.4
   NAD + Dihydrolipoamide ⇌ NADH + H+ + Lipoamide  (cytosol)

48. thiazole phosphate synthesis (xylulose 5-phosphate), yeast-specific (rxn09631)
   Glycine + H+ + L-Cysteine + D-Xylulose5-phosphate + O-Acetyl-L-homoserine → 3 H2O + CO2 + NH3 + Pyruvate + Acetate + GABA + 4-Methyl-5--2-phosphoethyl-thiazole  (cytosol)

49. Cystathionine L-homocysteine-lyase (deaminating) (rxn00950), EC 4.4.1.8
   H2O + Cystathionine ⇌ NH3 + Pyruvate + Homocysteine  (cytosol)

50. L-2,4-Diaminobutanoate:pyruvate aminotransferase (rxn01645), EC 2.6.1.46
   Pyruvate + L-2,4-Diaminobutyrate ⇌ L-Alanine + L-Aspartate4-semialdehyde  (cytosol)

51. N-Acetylmuramoyl-Ala amidohydrolase (rxn02875), EC 3.5.1.28
   H2O + N-Acetylmuramoyl-Ala ⇌ L-Alanine + N-Acetyl-D-muramoate  (cytosol)

52. N-Acetylmuramoyl-Ala amidohydrolase (rxn14346), EC 3.5.1.28
   H2O + N-Acetylmuramoyl-Ala ⇌ L-Alanine + N-Acetylmuramate  (cytosol)

53. 2-Acetolactate pyruvate-lyase (carboxylating) (rxn02185), EC 2.2.1.6
   TPP + ALCTT ⇌ Pyruvate + 2-Hydroxyethyl-ThPP  (cytosol)

54. rxn05938, EC 1.2.7.1
   CoA + Pyruvate + Oxidizedferredoxin → CO2 + Acetyl-CoA + H+ + Reducedferredoxin  (cytosol)

55. Ferredoxin:NADP+ oxidoreductase (rxn05937), EC 1.18.1.2
   NADP + H+ + Reducedferredoxin ⇌ NADPH + Oxidizedferredoxin  (cytosol)

56. Reduced ferredoxin:H+ oxidoreductase (rxn05759), EC 1.12.7.2
   2 Oxidizedferredoxin + H2 → 2 H+ + 2 Reducedferredoxin  (cytosol)

57. 2-oxoglutarate synthase (rev) (rxn05939), EC 1.2.7.3
   CO2 + H+ + Succinyl-CoA + Reducedferredoxin ⇌ CoA + 2-Oxoglutarate + Oxidizedferredoxin  (cytosol)

58. rxn11732, EC 1.1.1.95
   NADH + 2-Oxoglutarate + H+ → NAD + 2-Hydroxyglutarate  (cytosol)

59. 2-oxobutanoate:ferredoxin 2-oxidoreductase (CoA-propionylating) (rxn05940), EC 1.2.7.1, 1.2.7.2
   CoA + 2-Oxobutyrate + Oxidizedferredoxin ⇌ CO2 + H+ + Propionyl-CoA + Reducedferredoxin  (cytosol)

60. 3-(indol-3-yl)pyruvate:ferredoxin oxidoreductase (rxn07193), EC 1.2.7.8
   CO2 + H+ + S-2-(Indol-3-yl)acetyl-CoA + Reducedferredoxin → CoA + Indolepyruvate + Oxidizedferredoxin  (cytosol)

61. Phosphoenolpyruvate:protein-L-histidine N-pros-phosphotransferase (rxn06200), EC 2.7.3.9
   Pyruvate + H+ + Protein N-pros-phosphohistidine → Phosphoenolpyruvate + Protein histidine  (cytosol)

62. CTP:pyruvate O2-phosphotransferase (rxn00411), EC 2.7.1.40
   Phosphoenolpyruvate + CDP → Pyruvate + CTP  (cytosol)

63. 4-oxalcitromalate aldolase (rxn12707), EC 4.1.3.17
   4-oxalcitromalate ⇌ Pyruvate + Oxaloacetate  (cytosol)

64. rxn90004, EC 2.7.1.40
   Pyruvate + dCTP ⇌ Phosphoenolpyruvate + dCDP  (cytosol)

65. UTP:pyruvate O2-phosphotransferase (rxn00460), EC 2.7.1.40
   UDP + Phosphoenolpyruvate → Pyruvate + UTP  (cytosol)

66. rxn90005, EC 2.7.1.40
   Pyruvate + TTP ⇌ Phosphoenolpyruvate + dTDP  (cytosol)

67. ITP:pyruvate O2-phosphotransferase (rxn00517), EC 2.7.1.40
   Phosphoenolpyruvate + IDP → Pyruvate + ITP  (cytosol)

68. ITP:D-fructose-6-phosphate 1-phosphotransferase (rxn00557), EC 2.7.1.11
   ITP + D-fructose-6-phosphate → IDP + D-fructose-1,6-bisphosphate  (cytosol)

69. adentylate kinase (ITP) (rxn08067), EC 2.7.4.3
   AMP + ITP ⇌ ADP + IDP  (cytosol)

70. ITP:Sedoheptulose 7-phosphate 1-phosphotransferase (rxn01348), EC 2.7.1.11
   ITP + Sedoheptulose7-phosphate → IDP + Sedoheptulose 1,7-bisphosphate  (cytosol)

71. UTP:D-fructose-6-phosphate 1-phosphotransferase (rxn00556), EC 2.7.1.11
   UTP + D-fructose-6-phosphate → UDP + D-fructose-1,6-bisphosphate  (cytosol)

72. UTP:Sedoheptulose 7-phosphate 1-phosphotransferase (rxn01347), EC 2.7.1.11
   UTP + Sedoheptulose7-phosphate → UDP + Sedoheptulose 1,7-bisphosphate  (cytosol)

73. UDP-N-acetylglucosamine diphosphorylase (rxn09486), EC 2.7.7.23
   UTP + N-Acetyl-D-glucosamine1-phosphate ⇌ PPi + UDP-N-acetyl-D-galactosamine  (cytosol)

74. UDP-N-acetyl-D-galactosamine:D-glucuronyl-N-acetyl-1,3-beta-D- (rxn06741), EC 2.4.1.175
   UDP-N-acetyl-D-galactosamine + D-Glucuronyl-N-acetyl-1,3-beta-D-galactosaminylproteoglycan ⇌ UDP + N-Acetyl-beta-D-galactosaminyl-1,4-beta-D-glucuronyl-N-acetyl-1,3- beta-D-galactosaminylproteoglycan  (cytosol)

75. UDP-N-acetyl-D-galactosamine pyrophosphohydrolase (periplasm) (rxn09340), EC 3.6.1.45
   H2O + UDP-N-acetyl-D-galactosamine → UMP + N-Acetyl-D-galactosamine 1-phosphate  (cytosol)

76. UDPMurAc(oyl-L-Ala-D-gamma-Glu-L-Lys-D-Ala-D-Ala):undecaprenyl- (rxn03902), EC 2.7.8.13
   Undecaprenylphosphate + UDP-N-acetylmuramoyl-L-alanyl-D-glutamyl-L-lysyl-D-alanyl-D-alanine ⇌ UMP + N-acetylmuramoyl-L-alanyl-D-glutamyl-L-lysyl-D-alanyl-D-alanine-diphosphoundecaprenol  (cytosol)

77. UDP-N-acetylglucosamine-N-acetylmuramyl-(pentapeptide)pyrophosphoryl-undecaprenol N-acetylglucosamine transferase (rxn03405), EC 2.4.1.227
   UDP-N-acetylglucosamine + N-acetylmuramoyl-L-alanyl-D-glutamyl-L-lysyl-D-alanyl-D-alanine-diphosphoundecaprenol ⇌ UDP + Undecaprenyl-diphospho-N-acetylmuramoyl-(N-acetylglucosamine)-L-alanyl-D-glutamyl-L-lysyl-D-alanyl-D-alanine  (cytosol)

78. Undecaprenyl-diphospho-N-acetylmuramoyl-(N-acetylglucosamine)- (rxn03406), EC 6.3.1.2
   ATP + NH3 + Undecaprenyl-diphospho-N-acetylmuramoyl-(N-acetylglucosamine)-L-alanyl-D-glutamyl-L-lysyl-D-alanyl-D-alanine → ADP + Phosphate + H+ + Undecaprenyl-diphospho-N-acetylmuramoyl-(N-acetylglucosamine)-L-alanyl-D-glutaminyl-L-lysyl-D-alanyl-D-alanine  (cytosol)

79. N-acetyl-D-galactosamine 1-phosphatase (periplasm) (rxn08035), EC 3.1.3.10
   H2O + N-Acetyl-D-galactosamine 1-phosphate → Phosphate + H+ + N-Acetyl-D-chondrosamine  (cytosol)

80. CTP:D-fructose-6-phosphate 1-phosphotransferase (rxn00554), EC 2.7.1.11
   CTP + D-fructose-6-phosphate → CDP + D-fructose-1,6-bisphosphate  (cytosol)

81. CTP:Sedoheptulose 7-phosphate 1-phosphotransferase (rxn01346), EC 2.7.1.11
   CTP + Sedoheptulose7-phosphate → CDP + Sedoheptulose 1,7-bisphosphate  (cytosol)

82. CTP:N-acylneuraminate cytidylyltransferase (rxn01892), EC 2.7.7.43
   CTP + N-Acylneuraminate → PPi + CMP-N-acylneuraminate  (cytosol)

83. CDP-diacylglycerol synthetase (n-C12:0) (rxn08306), EC 2.7.7.41
   CTP + 1,2-didodecanoyl-sn-glycerol 3-phosphate ⇌ PPi + CDP-1,2-didodecanoylglycerol  (cytosol)

84. Phosphatidylglycerol synthase (n-C12:0) (rxn09108), EC 2.7.8.5
   Glycerol-3-phosphate + CDP-1,2-didodecanoylglycerol ⇌ CMP + Phosphatidylglycerophosphate didodecanoyl  (cytosol)

85. Phosphatidylserine syntase (n-C12:0) (rxn09205), EC 2.7.8.8
   L-Serine + CDP-1,2-didodecanoylglycerol → CMP + H+ + phosphatidylserine didodecanoyl  (cytosol)

86. Phosphatidylserine decarboxylase (n-C12:0) (rxn09197), EC 4.1.1.65
   2 H+ + phosphatidylserine didodecanoyl ⇌ CO2 + phosphatidylethanolamine didodecanoyl  (cytosol)

87. CDP-diacylglycerol synthetase (n-C14:0) (rxn08307), EC 2.7.7.41
   CTP + 1,2-ditetradecanoyl-sn-glycerol 3-phosphate ⇌ PPi + CDP-1,2-ditetradecanoylglycerol  (cytosol)

88. Phosphatidylglycerol synthase (n-C14:0) (rxn09109), EC 2.7.8.5
   Glycerol-3-phosphate + CDP-1,2-ditetradecanoylglycerol ⇌ CMP + Phosphatidylglycerophosphate ditetradecanoyl  (cytosol)

89. Phosphatidylserine syntase (n-C14:0) (rxn09206), EC 2.7.8.8
   L-Serine + CDP-1,2-ditetradecanoylglycerol → CMP + H+ + phosphatidylserine ditetradecanoyl  (cytosol)

90. Phosphatidylserine decarboxylase (n-C14:0) (rxn09198), EC 4.1.1.65
   2 H+ + phosphatidylserine ditetradecanoyl ⇌ CO2 + phosphatidylethanolamine ditetradecanoyl  (cytosol)

91. CDP-diacylglycerol synthetase (n-C14:1) (rxn08308), EC 2.7.7.41
   CTP + 1,2-ditetradec-7-enoyl-sn-glycerol 3-phosphate ⇌ PPi + CDP-1,2-ditetradec-7-enoylglycerol  (cytosol)

92. Phosphatidylglycerol synthase (n-C14:1) (rxn09110), EC 2.7.8.5
   Glycerol-3-phosphate + CDP-1,2-ditetradec-7-enoylglycerol ⇌ CMP + Phosphatidylglycerophosphate ditetradec-7-enoyl  (cytosol)

93. Phosphatidylserine syntase (n-C14:1) (rxn09207), EC 2.7.8.8
   L-Serine + CDP-1,2-ditetradec-7-enoylglycerol → CMP + H+ + phosphatidylserine ditetradec-7-enoyl  (cytosol)

94. Phosphatidylserine decarboxylase (n-C14:1) (rxn09199), EC 4.1.1.65
   2 H+ + phosphatidylserine ditetradec-7-enoyl ⇌ CO2 + phosphatidylethanolamine ditetradec-7-enoyl  (cytosol)

95. CDP-diacylglycerol synthetase (n-C16:0) (rxn08309), EC 2.7.7.41
   CTP + 1,2-dihexadecanoyl-sn-glycerol 3-phosphate ⇌ PPi + CDP-1,2-dihexadecanoylglycerol  (cytosol)

96. Phosphatidylglycerol synthase (n-C16:0) (rxn09111), EC 2.7.8.5
   Glycerol-3-phosphate + CDP-1,2-dihexadecanoylglycerol → CMP + Phosphatidylglycerophosphate dihexadecanoyl  (cytosol)

97. Phosphatidylserine syntase (n-C16:0) (rxn09208), EC 2.7.8.8
   L-Serine + CDP-1,2-dihexadecanoylglycerol → CMP + H+ + phosphatidylserine dihexadecanoyl  (cytosol)

98. Phosphatidylserine decarboxylase (n-C16:0) (rxn09200), EC 4.1.1.65
   2 H+ + phosphatidylserine dihexadecanoyl ⇌ CO2 + phosphatidylethanolamine dihexadecanoyl  (cytosol)

99. CDP-diacylglycerol synthetase (n-C16:1) (rxn08310), EC 2.7.7.41
   CTP + 1,2-dihexadec-9-enoyl-sn-glycerol 3-phosphate ⇌ PPi + CDP-1,2-dihexadec-9-enoylglycerol  (cytosol)

100. Phosphatidylglycerol synthase (n-C16:1) (rxn09112), EC 2.7.8.5
   Glycerol-3-phosphate + CDP-1,2-dihexadec-9-enoylglycerol ⇌ CMP + Phosphatidylglycerophosphate dihexadec-9-enoyl  (cytosol)

101. Phosphatidylserine syntase (n-C16:1) (rxn09209), EC 2.7.8.8
   L-Serine + CDP-1,2-dihexadec-9-enoylglycerol → CMP + H+ + phosphatidylserine dihexadec-9-enoyl  (cytosol)

102. Phosphatidylserine decarboxylase (n-C16:1) (rxn09201), EC 4.1.1.65
   2 H+ + phosphatidylserine dihexadec-9-enoyl ⇌ CO2 + phosphatidylethanolamine dihexadec-9enoyl  (cytosol)

103. CDP-diacylglycerol synthetase (n-C18:1) (rxn08312), EC 2.7.7.41
   CTP + 1,2-dioctadec-11-enoyl-sn-glycerol 3-phosphate ⇌ PPi + CDP-1,2-dioctadec-11-enoylglycerol  (cytosol)

104. Phosphatidylglycerol synthase (n-C18:1) (rxn09114), EC 2.7.8.5
   Glycerol-3-phosphate + CDP-1,2-dioctadec-11-enoylglycerol ⇌ CMP + Phosphatidylglycerophosphate dioctadec-11-enoyl  (cytosol)

105. Phosphatidylserine syntase (n-C18:1) (rxn09211), EC 2.7.8.8
   L-Serine + CDP-1,2-dioctadec-11-enoylglycerol → CMP + H+ + phosphatidylserine dioctadec-11-enoyl  (cytosol)

106. Phosphatidylserine decarboxylase (n-C18:1) (rxn09203), EC 4.1.1.65
   2 H+ + phosphatidylserine dioctadec-11-enoyl ⇌ CO2 + phosphatidylethanolamine dioctadec-11-enoyl  (cytosol)

107. ribonucleoside-triphosphate reductase (CTP) (flavodoxin) (rxn09237)
   CTP + flavodoxin (reduced) ⇌ H2O + dCTP + flavodoxin (oxidized)  (cytosol)

108. flavodoxin reductase (NADPH) (rxn08519), EC 1.18.1.2
   NADPH + H+ + flavodoxin (oxidized) ⇌ NADP + flavodoxin (reduced)  (cytosol)

109. ribonucleoside-triphosphate reductase (ATP) (flavodoxin) (rxn09235)
   ATP + flavodoxin (reduced) ⇌ H2O + dATP + flavodoxin (oxidized)  (cytosol)

110. rxn90003, EC 2.7.2.3
   H+ + dATP + 3-Phosphoglycerate ⇌ dADP + 1,3-Bisphospho-D-glycerate  (cytosol)

111. rxn90002, EC 2.7.2.3
   H+ + 3-Phosphoglycerate + dGTP ⇌ 1,3-Bisphospho-D-glycerate + dGDP  (cytosol)

112. mevalonate kinase (ctp) (rxn09616), EC 2.7.1.36
   CTP + Mevalonic acid → CDP + 5-phosphomevalonate  (cytosol)

113. phosphopantothenate-cysteine ligase (rxn10003), EC 6.3.2.5
   CTP + L-Cysteine + 4-phosphopantothenate → Phosphate + H+ + CDP + (R)-4'-Phosphopantothenoyl-L-cysteine  (cytosol)

114. isoheptadecanoyl-phosphatidate cytidylyltransferase (rxn10220), EC 2.7.7.41
   CTP + 1,2-diisoheptadecanoyl-sn-glycerol 3-phosphate ⇌ PPi + CDP-1,2-diisoheptadecanoylglycerol  (cytosol)

115. isoheptadecanoyl-CDPdiacylglycerol-serine O-phosphatidyltransferase (rxn10226), EC 2.7.8.8
   L-Serine + CDP-1,2-diisoheptadecanoylglycerol → CMP + H+ + Diisoheptadecanoylphosphatidylserine  (cytosol)

116. isoheptadecanoyl-CDPdiacylglycerol:sn-glycerol-3-phosphate 3-phosphatidyltransferase (rxn10259), EC 2.7.8.5
   Glycerol-3-phosphate + CDP-1,2-diisoheptadecanoylglycerol → CMP + Diisoheptadecanoylphosphatidylglycerophosphate  (cytosol)

117. anteisoheptadecanoyl-phosphatidate cytidylyltransferase (rxn10221), EC 2.7.7.41
   CTP + 1,2-dianteisoheptadecanoyl-sn-glycerol 3-phosphate ⇌ PPi + CDP-1,2-dianteisoheptadecanoylglycerol  (cytosol)

118. anteisoheptadecanoyl-CDPdiacylglycerol-serine O-phosphatidyltransferase (rxn10227), EC 2.7.8.8
   L-Serine + CDP-1,2-dianteisoheptadecanoylglycerol → CMP + H+ + Dianteisoheptadecanoylphosphatidylserine  (cytosol)

119. anteisoheptadecanoyl-CDPdiacylglycerol:sn-glycerol-3-phosphate 3-phosphatidyltransferase (rxn10260), EC 2.7.8.5
   Glycerol-3-phosphate + CDP-1,2-dianteisoheptadecanoylglycerol → CMP + Dianteisoheptadecanoylphosphatidylglycerophosphate  (cytosol)

120. isotetradecanoyl-phosphatidate cytidylyltransferase (rxn10222), EC 2.7.7.41
   CTP + 1,2-diisotetradecanoyl-sn-glycerol 3-phosphate ⇌ PPi + CDP-1,2-diisotetradecanoylglycerol  (cytosol)

121. isotetradecanoyl-CDPdiacylglycerol-serine O-phosphatidyltransferase (rxn10228), EC 2.7.8.8
   L-Serine + CDP-1,2-diisotetradecanoylglycerol → CMP + H+ + Diisotetradecanoylphosphatidylserine  (cytosol)

122. isotetradecanoyl-CDPdiacylglycerol:sn-glycerol-3-phosphate 3-phosphatidyltransferase (rxn10261), EC 2.7.8.5
   Glycerol-3-phosphate + CDP-1,2-diisotetradecanoylglycerol → CMP + Diisotetradecanoylphosphatidylglycerophosphate  (cytosol)

123. isopentadecanoyl-phosphatidate cytidylyltransferase (rxn10223), EC 2.7.7.41
   CTP + 1,2-diisopentadecanoyl-sn-glycerol 3-phosphate ⇌ PPi + CDP-1,2-diisopentadecanoylglycerol  (cytosol)

124. isopentadecanoyl-CDPdiacylglycerol-serine O-phosphatidyltransferase (rxn10229), EC 2.7.8.8
   L-Serine + CDP-1,2-diisopentadecanoylglycerol → CMP + H+ + Diisopentadecanoylphosphatidylserine  (cytosol)

125. isopentadecanoyl-CDPdiacylglycerol:sn-glycerol-3-phosphate 3-phosphatidyltransferase (rxn10262), EC 2.7.8.5
   Glycerol-3-phosphate + CDP-1,2-diisopentadecanoylglycerol → CMP + Diisopentadecanoylphosphatidylglycerophosphate  (cytosol)

126. anteisopentadecanoyl-phosphatidate cytidylyltransferase (rxn10224), EC 2.7.7.41
   CTP + 1,2-dianteisopentadecanoyl-sn-glycerol 3-phosphate ⇌ PPi + CDP-1,2-dianteisopentadecanoylglycerol  (cytosol)

127. anteisopentadecanoyl-CDPdiacylglycerol-serine O-phosphatidyltransferase (rxn10230), EC 2.7.8.8
   L-Serine + CDP-1,2-dianteisopentadecanoylglycerol → CMP + H+ + Dianteisopentadecanoylphosphatidylserine  (cytosol)

128. anteisopentadecanoyl-CDPdiacylglycerol:sn-glycerol-3-phosphate 3-phosphatidyltransferase (rxn10263), EC 2.7.8.5
   Glycerol-3-phosphate + CDP-1,2-dianteisopentadecanoylglycerol → CMP + Dianteisopentadecanoylphosphatidylglycerophosphate  (cytosol)

129. isohexadecanoyl-phosphatidate cytidylyltransferase (rxn10225), EC 2.7.7.41
   CTP + 1,2-diisohexadecanoyl-sn-glycerol 3-phosphate ⇌ PPi + CDP-1,2-diisohexadecanoylglycerol  (cytosol)

130. isohexadecanoyl-CDPdiacylglycerol-serine O-phosphatidyltransferase (rxn10231), EC 2.7.8.8
   L-Serine + CDP-1,2-diisohexadecanoylglycerol → CMP + H+ + Diisohexadecanoylphosphatidylserine  (cytosol)

131. isohexadecanoyl-CDPdiacylglycerol:sn-glycerol-3-phosphate 3-phosphatidyltransferase (rxn10264), EC 2.7.8.5
   Glycerol-3-phosphate + CDP-1,2-diisohexadecanoylglycerol → CMP + Diisohexadecanoylphosphatidylglycerophosphate  (cytosol)

132. (S)-2-Aceto-2-hydroxybutanoate pyruvate-lyase (carboxylating) (rxn03194), EC 2.2.1.6
   2-Oxobutyrate + 2-Hydroxyethyl-ThPP → TPP + 2-Aceto-2-hydroxybutanoate  (cytosol)

133. D-xylulose-5-phosphate:thiamin diphosphate (rxn04676), EC 2.2.1.1, 2.2.1.3
   TPP + D-Xylulose5-phosphate ⇌ Glyceraldehyde3-phosphate + 2-(1,2-Dihydroxyethyl)-TPP  (cytosol)

134. D-Sedoheptulose-7-phosphate:thiamin diphosphate (rxn04678), EC 2.2.1.1
   TPP + Sedoheptulose7-phosphate ⇌ ribose-5-phosphate + 2-(1,2-Dihydroxyethyl)-TPP  (cytosol)

135. thiamin diphosphatase, extracellular (rxn09632), EC 3.1.3.2
   2 H2O + TPP → 2 Phosphate + 2 H+ + Thiamin  (cytosol)

136. Taurodeoxycholate amidohydrolase (rxn03095), EC 3.5.1.24
   H2O + Taurodeoxycholate ⇌ Taurine + Deoxycholate  (cytosol)

137. ATP:D-fructose 6-phosphotransferase (rxn00547), EC 2.7.1.1, 2.7.1.4
   ATP + D-Fructose → ADP + D-fructose-6-phosphate  (cytosol)

138. Pyrophosphate:D-fructose-6-phosphate 1-phosphotransferase (rxn00551), EC 2.7.1.90
   PPi + D-fructose-6-phosphate → Phosphate + H+ + D-fructose-1,6-bisphosphate  (cytosol)

139. D-Glucose-6-phosphate ketol-isomerase (rxn00558), EC 5.3.1.9
   D-glucose-6-phosphate ⇌ D-fructose-6-phosphate  (cytosol)

140. D-Mannose-6-phosphate ketol-isomerase (rxn00559), EC 5.3.1.8
   D-mannose-6-phosphate ⇌ D-fructose-6-phosphate  (cytosol)

141. trans-1,2-dihydrobenzene-1,2-diol:NADP+ oxidoreductase (rxn00585), EC 1.3.1.20
   NADP + trans-1,2-Dihydrobenzene-1,2-diol → NADPH + H+ + Catechol  (cytosol)

142. 1L-myo-Inositol-1-phosphate lyase (isomerizing) (rxn00609), EC 5.5.1.4
   Inositol 1-phosphate ⇌ D-glucose-6-phosphate  (cytosol)

143. Glycerophosphodiester glycerophosphohydrolase (rxn00622), EC 3.1.4.46
   H2O + Glycerophosphodiester → Alcohol + Glycerol-3-phosphate  (cytosol)

144. thiol-containing-reductant:hydroperoxide oxidoreductase (rxn12013), EC 1.11.1.15
   H2O + Alcohol + R-S-S-R → 2 RSH + ROOH  (cytosol)

145. thiol-containing-reductant:hydroperoxide oxidoreductase (rxn07199), EC 1.11.1.15
   2 RSH + ROOH ⇌ H2O + ROH + R-S-S-R  (cytosol)

146. glycerol-3-phosphate acyltransferase (C12:0) (rxn08546), EC 2.3.1.15
   Glycerol-3-phosphate + Dodecanoyl-ACP → ACP + 1-dodecanoyl-sn-glycerol 3-phosphate  (cytosol)

147. 1-tetradec-7-enoyl-sn-glycerol 3-phosphate O-acyltransferase (n-C14:1) (rxn08085), EC 2.3.1.51
   Tetradecenoyl-ACP + 1-tetradec-7-enoyl-sn-glycerol 3-phosphate ⇌ ACP + 1,2-ditetradec-7-enoyl-sn-glycerol 3-phosphate  (cytosol)

148. 1-octadec-7-enoyl-sn-glycerol 3-phosphate O-acyltransferase (n-C18:1) (rxn08089), EC 2.3.1.51
   Octadecenoyl-ACP + 1-octadec-11-enoyl-sn-glycerol 3-phosphate ⇌ ACP + 1,2-dioctadec-11-enoyl-sn-glycerol 3-phosphate  (cytosol)

149. glycerol-3-phosphate acyltransferase (C14:1) (rxn08548), EC 2.3.1.15
   Glycerol-3-phosphate + Tetradecenoyl-ACP ⇌ ACP + 1-tetradec-7-enoyl-sn-glycerol 3-phosphate  (cytosol)

150. glycerol-3-phosphate acyltransferase (C18:1) (rxn08552), EC 2.3.1.15
   Glycerol-3-phosphate + Octadecenoyl-ACP ⇌ ACP + 1-octadec-11-enoyl-sn-glycerol 3-phosphate  (cytosol)

151. b-ketoacyl synthetase (Iso-C13:0) (rxn13666), EC 2.3.1.41
   6 NADPH + 9 H+ + 3 Malonyl-acyl-carrierprotein- + Iso-C7:0 ACP ⇌ 3 H2O + 6 NADP + 3 CO2 + 3 ACP + Iso-C13:0 ACP  (cytosol)

152. b-ketoacyl synthetase (Iso-C14:0) (rxn13667), EC 2.3.1.41
   8 NADPH + 12 H+ + 4 Malonyl-acyl-carrierprotein- + Iso-C6:0 ACP ⇌ 4 H2O + 8 NADP + 4 CO2 + 4 ACP + Iso-C14:0 ACP  (cytosol)

153. b-ketoacyl synthetase (Iso-C15:0) (rxn13668), EC 2.3.1.41
   8 NADPH + 12 H+ + 4 Malonyl-acyl-carrierprotein- + Iso-C7:0 ACP ⇌ 4 H2O + 8 NADP + 4 CO2 + 4 ACP + iso-C15:0 ACP  (cytosol)

154. b-ketoacyl synthetase (C15:0) (rxn13669), EC 2.3.1.41
   10 NADPH + 15 H+ + 5 Malonyl-acyl-carrierprotein- + Fatty Acid (n-C5:0 ACP) ⇌ 5 H2O + 10 NADP + 5 CO2 + 5 ACP + pentadecanoyl-ACP (n-C15:0ACP)  (cytosol)

155. b-ketoacyl synthetase (Iso-C16:0) (rxn13671), EC 2.3.1.41
   10 NADPH + 15 H+ + 5 Malonyl-acyl-carrierprotein- + Iso-C6:0 ACP ⇌ 5 H2O + 10 NADP + 5 CO2 + 5 ACP + Iso-C16:0 ACP  (cytosol)

156. b-ketoacyl synthetase (Iso-C17:0) (rxn13672), EC 2.3.1.41
   10 NADPH + 15 H+ + 5 Malonyl-acyl-carrierprotein- + Iso-C7:0 ACP ⇌ 5 H2O + 10 NADP + 5 CO2 + 5 ACP + Iso-C17:0 ACP  (cytosol)

157. b-ketoacyl synthetase (C17:0) (rxn13673), EC 2.3.1.41
   12 NADPH + 18 H+ + 6 Malonyl-acyl-carrierprotein- + Fatty Acid (n-C5:0 ACP) ⇌ 6 H2O + 12 NADP + 6 CO2 + 6 ACP + heptadecanoyl-ACP (n-C17:0ACP)  (cytosol)

158. Lysophospholipase L1 (2-acylglycerophosphotidate, n-C18:1) (periplasm) (rxn08802), EC 3.1.1.5
   H2O + 1-octadec-11-enoyl-sn-glycerol 3-phosphate → H+ + Glycerol-3-phosphate + octadecenoate  (cytosol)

159. glycerol-3-phosphate acyltransferase (C14:0) (rxn08547), EC 2.3.1.15
   Glycerol-3-phosphate + Myristoyl-ACP → ACP + 1-tetradecanoyl-sn-glycerol 3-phosphate  (cytosol)

160. 1-tetradecanoyl-sn-glycerol 3-phosphate O-acyltransferase (n-C14:0) (rxn08084), EC 2.3.1.51
   Myristoyl-ACP + 1-tetradecanoyl-sn-glycerol 3-phosphate → ACP + 1,2-ditetradecanoyl-sn-glycerol 3-phosphate  (cytosol)

161. Lysophospholipase L1 (2-acylglycerophosphotidate, n-C14:0) (periplasm) (rxn08797), EC 3.1.1.5
   H2O + 1-tetradecanoyl-sn-glycerol 3-phosphate → H+ + Glycerol-3-phosphate + Myristic acid  (cytosol)